Oxidative phosphorylation - Neisseria meningitidis WUE 2594 (serogroup A)
KEGG pathway nmw00190
Organism: Neisseria meningitidis WUE 2594 (serogroup A) (Prokaryotes > Bacteria > Betaproteobacteria > Neisseria)
Genes are placed on KEGG's reference pathway by orthology. The organism may not use every step.
Class: Metabolism > Energy metabolism

Reactions
* Succinate + Quinone => Fumarate + Hydroquinone. Quinone + Succinate <=> Hydroquinone + Fumarate (R02164, EC 1.3.5.1). Catalysed by succinate dehydrogenase flavoprotein subunit: sdhA (NMAA_0747); succinate dehydrogenase iron-sulfur subunit: sdhB (NMAA_0748); succinate dehydrogenase cytochrome b subunit: sdhC (NMAA_0745); succinate dehydrogenase membrane anchor subunit: sdhD (NMAA_0746).
* Ubiquinone + NADH + H+ => Ubiquinol + NAD+. Ubiquinone + NADH + H+ + 4 H+ <=> Ubiquinol + NAD+ + 4 H+ (R11945, EC 7.1.1.2). Catalysed by NADH-quinone oxidoreductase subunit A: nuoA (NMAA_1740); NADH-quinone oxidoreductase subunit B: nuoB (NMAA_1739); NADH-quinone oxidoreductase subunit C: nuoC (NMAA_1738); NADH-quinone oxidoreductase subunit D: nuoD (NMAA_1737); NADH-quinone oxidoreductase subunit E: nuoE (NMAA_1736); NADH-quinone oxidoreductase subunit F: nuoF (NMAA_1735); NADH-quinone oxidoreductase subunit G: nuoG (NMAA_1732); NADH-quinone oxidoreductase subunit H: nuoH (NMAA_1731); NADH-quinone oxidoreductase subunit I: nuoI (NMAA_1730); NADH-quinone oxidoreductase subunit J: nuoJ (NMAA_1728); NADH-quinone oxidoreductase subunit K: nuoK (NMAA_1727); NADH-quinone oxidoreductase subunit L: nuoL (NMAA_1724); NADH-quinone oxidoreductase subunit M: nuoM (NMAA_1721); NADH-quinone oxidoreductase subunit N: nuoN (NMAA_1720).

Other genes on the map
* petA (NMAA_0102): ubiquinol-cytochrome c reductase iron-sulfur subunit (Rieske iron-sulfur protein; RISP) [K00411; EC 7.1.1.8]
* petB (NMAA_0103): cytochrome b [K00412]
* petC (NMAA_0104): cytochrome c1 [K00413]
* ccoN (NMAA_1437): cytochrome c oxidase polypeptide I [K00404; EC 7.1.1.9]
* ccoO (NMAA_1436): cytochrome c oxidase polypeptide II [K00405]
* ccoQ (NMAA_1435): cytochrome c oxidase polypeptide IV [K00407]
* ccoP (NMAA_1434): cytochrome c oxidase polypeptide III [K00406]
* atpA (NMAA_0221): ATP synthase alpha chain [K02111; EC 7.1.2.2, 7.2.2.1]
* atpD (NMAA_0223): ATP synthase beta chain [K02112; EC 7.1.2.2, 7.2.2.1]
* atpG (NMAA_0222): ATP synthase gamma chain [K02115]
* atpH (NMAA_0220): ATP synthase delta chain [K02113]
* atpC (NMAA_0224): ATP synthase epsilon chain (ATP synthase F1 sector epsilon subunit) [K02114]
* atpB (NMAA_0217): ATP synthase A chain (ATPase protein 6) [K02108]
* atpF (NMAA_0219): ATP synthase B chain [K02109]
* atpE (NMAA_0218): ATP synthase C chain (lipid-binding protein; dicyclohexylcarbodiimide-binding protein) [K02110]
* ppa (NMAA_0489): inorganic pyrophosphatase (pyrophosphate phospho-hydrolase; PPase) [K01507; EC 3.6.1.1]
* ppk (NMAA_0256): polyphosphate kinase (polyphosphoric acid kinase; ATP-polyphosphate phosphotransferase) [K00937; EC 2.7.4.1]

Modules complete in this genome
* Cytochrome c oxidase, cbb3-type (M00156)
* NADH:quinone oxidoreductase, prokaryotes (M00144)
* Succinate dehydrogenase, prokaryotes (M00149)
* Cytochrome bc1 complex respiratory unit (M00151)
* F-type ATPase, prokaryotes and chloroplasts (M00157)
